Pyrimidine metabolism in an organism or community that the file does not name
Subsystem of SRR9206394.asm1 (Gibbons-Lab/2021_microbiome_course_data), a genome-scale metabolic model of an organism or community that the file does not name. It holds 20 reactions and 8 genes.
The model file names no subsystems; reactions are grouped by the subsystem or pathway that their identifiers have in BiGG, VMH, KEGG or MetaCyc, so a group may be only a fragment of its pathway.

1. DATP:cytidine 5'-phosphotransferase (DATCY), EC 2.7.1.48
   Cytidine + DATP => CMP + DADP + H+  (cytosol)
   Genes: k141_56_19

2. DATP:uridine 5'-phosphotransferase (DATUP), EC 2.7.1.48
   DATP + Uridine => DADP + H+ + UMP  (cytosol)
   Genes: k141_56_19

3. DCMP deaminase (DCMPDA), EC 3.5.4.12
   DCMP + H2O + H+ => DUMP + Ammonium  (cytosol)
   Genes: k141_100_287 or k141_46_60

4. DGTP:cytidine 5'-phosphotransferase (DGTCY), EC 2.7.1.48
   Cytidine + DGTP => CMP + DGDP + H+  (cytosol)
   Genes: k141_56_19

5. DGTP:uridine 5'-phosphotransferase (DGTUP), EC 2.7.1.48
   DGTP + Uridine => DGDP + H+ + UMP  (cytosol)
   Genes: k141_56_19

6. Dihydropyrimidinase (DHPD), EC 3.5.2.2
   5,6-dihydrouracil + H2O => N-Carbamoyl-beta-alanine + H+  (cytosol)
   Genes: k141_92_76

7. Beta-ureidopropionase (BUPN), EC 3.5.1.6
   N-Carbamoyl-beta-alanine + H2O + 2 H+ => Beta-Alanine + CO2 + Ammonium  (cytosol)
   Genes: k141_40_101

8. DTTP:cytidine 5'-phosphotransferase (DTTGY), EC 2.7.1.48
   Cytidine + DTTP => CMP + DTDP + H+  (cytosol)
   Genes: k141_56_19

9. DTTP:uridine 5'-phosphotransferase (DTTUP), EC 2.7.1.48
   DTTP + Uridine => DTDP + H+ + UMP  (cytosol)
   Genes: k141_56_19

10. RNTR3_2
   CTP + Reduced FMN => DCTP + FMN C17H19N4O9P + H2O  (cytosol)
   Genes: k141_85_243

11. DCTP:cytidine 5'-phosphotransferase (DCTCP), EC 2.7.1.48
   Cytidine + DCTP => CMP + DCDP + H+  (cytosol)
   Genes: k141_56_19

12. DCTP:uridine 5'-phosphotransferase (DCTUP), EC 2.7.1.48
   DCTP + Uridine => DCDP + H+ + UMP  (cytosol)
   Genes: k141_56_19

13. RNTR4_2
   Reduced FMN + UTP => DUTP + FMN C17H19N4O9P + H2O  (cytosol)
   Genes: k141_85_243

14. DUTP:cytidine 5'-phosphotransferase (DUTCP), EC 2.7.1.48
   Cytidine + DUTP <=> CMP + DUDP + H+  (cytosol)
   Genes: k141_56_19

15. DUTP:uridine 5'-phosphotransferase (DUTUP), EC 2.7.1.48
   DUTP + Uridine => DUDP + H+ + UMP  (cytosol)
   Genes: k141_56_19

16. UTP:cytidine 5'-phosphotransferase (UTCY), EC 2.7.1.48
   Cytidine + UTP => CMP + H+ + UDP  (cytosol)
   Genes: k141_56_19

17. UTP:uridine 5'-phosphotransferase (UTUP), EC 2.7.1.48
   Uridine + UTP => H+ + UDP + UMP  (cytosol)
   Genes: k141_56_19

18. ITP:cytidine 5'-phosphotransferase (ITCY), EC 2.7.1.48
   Cytidine + ITP => CMP + H+ + IDP  (cytosol)
   Genes: k141_56_19 or k141_64_25

19. Pyruvate kinase(5) (PYK5), EC 2.7.1.40
   H+ + IDP + Phosphoenolpyruvate => ITP + Pyruvate  (cytosol)
   Genes: k141_87_3

20. Uridine kinase (ITP:Uridine) (URIK3), EC 2.7.1.48
   ITP + Uridine => H+ + IDP + UMP  (cytosol)
   Genes: k141_56_19 or k141_64_25

Genes: k141_40_101, k141_56_19, k141_100_287, k141_46_60, k141_92_76, k141_64_25, k141_87_3, k141_85_243